SRR9220676.asm1 (Gibbons-Lab/2021_microbiome_course_data): Exchange and demand reactions
Organism: an organism or community that the file does not name
228 reactions.

Boundary reactions, cytosol, leaves the system: 2-Octaprenyl-6-hydroxyphenol; P-Cresol; 4-Hydroxy-benzyl alcohol; Siroheme.
Boundary reactions, extracellular space, both ways: 1,4-alpha-D-glucan; 1,5-Diaminopentane; 2,3-diaminopropionate; 2,5-diketo-D-gluconate; 2-Aminoethylphosphonate; 2-Dehydro-D-gluconate; 2 Hydroxymethyl phenol; N 2 methyl 3 5 dinitrophenyl 4 methyl 3 5 dinitroaniline; 2 methylpropanoic acid; 2-Phosphoglycolate; N N bis 3 5 dinitrotolyl amine; 3 methylbutanoic acid; 4-Aminobutanoate; 4-Amino-5-hydroxymethyl-2-methylpyrimidine; Trans 4 Hydroxy L proline; 5-Dehydro-D-gluconate; 5'-deoxyribose; 6-Phospho-D-gluconate; L-alanine-L-glutamate; L-Cysteate; L Arabinitol; Acetate; Acetaldehyde; N-Acetyl-D-glucosamine; N-Acetyl-D-mannosamine; N-Acetylneuraminate; R Acetoin; Acetamide; Adenine; D-Alanine; L-Alanine; D-Alanyl-D-alanine; N-Acetyl-D-glucosamine(anhydrous)N-Acetylmuramic acid; D Arabinose; L-Arabinose; Arbutin; L-Arginine; L-Ascorbate; L-Asparagine; L-Aspartate; Beta Alaninamide; Biotin; Benzoate; Benzaldehyde; Benzyl alcohol; Calcium; L-Carnosine; Cellobiose; Cys Gly; Choline; Choline sulfate; N,N'-diacetylchitobiose; Citrate; Chloride; CO2; Carbon monoxide; Coenzyme A; Co2+; L-Carnitine; Cytosine; Copper; Hydrogen cyanide; L-Cysteine; 2,3-dihydroxybenzoate; Decanoate (n-C10:0); Deoxycytidine; Dextrin; 4,5-dihydroxy-2,3-pentanedione; Deoxyribose; 1-deoxy-D-xylulose; Enterochelin; Fe2+; Iron (Fe3+); Fe(III)dicitrate; Ferrypyoverdine P putida KT2440 specific; Fe-enterobactin; Folate; Formate; N-Formimidoyl-L-glutamate; D-Fructose; Fructoselysine; L-Fucose; Fumarate; Beta D-Galactose; D-Galactose; D-Galactarate; Galactomannan(n=4 repeat units mannose, alpha-1,4 man); Galactomannan(n=6 repeat units mannose, alpha-1,4 man); Galactitol; D-Glucosamine; Glycolaldehyde; D-Glucose; Alpha D-glucose; Glucomannan (n=4 repeat units, glc beta-1,4 man); Glucomannan (n=6 repeat units, glc beta-1,4 man); D Gluconate; D-Gluconate; D-Glucuronate; L-Glutamine; L-Glutamate; Beta-1,3/1,4-glucan (Barley, n=4, Glc beta1->3,4 Glc); Beta-1,3/1,4-glucan (Barley, n=6, Glc beta1->3,4 Glc); Glycine; Glycine betaine; Glycerol 2-phosphate; Glycerol 3-phosphate; Glycolate; Reduced glutathione; Guanine; Hydrogen; H2O; Hydrogen sulfide; H+; Hydroxylamine; Bicarbonate; Hexanesulfonate; L-Histidine; Hydroquinone; Hexanoate (n-C6:0); Hypoxanthine; Isobutanol; Indole 3 acetaldehyde; L-Isoleucine; Indole 3 acetate; Myo-Inositol; Iron bound extracellular staphyloferrin A; Iron bound extracellular staphyloferrin B; Potassium; L-Lactate; Lactose; L-Leucine; Laminaribiose; L-Lysine; Alpha Methyl D glucoside; L-Malate; Maltose; Maltoheptaose; Maltohexaose; Maltotriose; Maltotetraose; D-Mannose; Mannobiose (beta-1,4); Mannotriose (beta-1,4); Mannotetraose; Beta Methylglucoside; Melibiose; Methanol; D-Methionine; L-Methionine; L methionine R oxide.
Boundary reactions, extracellular space, both ways: L Methionine S oxide; L-methionine-R-sulfoxide; L-Methionine Sulfoxide; Magnesium; Manganese; D-Mannitol; Molybdate; Methanesulfonate; Nitrogen; Nicotinate; Ammonium; Nitrite; Nitrate; Nitric oxide; O2; Octanoate (n-C8:0); Ornithine; Oxalate; Phenylacetaldehyde; Phenylethyl alcohol; Phenethylamine; L-Phenylalanine; Protoheme; Phosphate; (R)-Pantothenate; Propionate (n-C3:0); Propanoyl phosphate; Diphosphate; L-Proline; L-Prolinylglycine; Putrescine; Pyoverdine P putida specific; Raffinose; D-Ribose; Riboflavin C17H20N4O6; L-Rhamnose; Sulfur; Salmochelin-S4; Salmochelin-S4-Fe-III; Salicin; D-Sorbitol; Selenate; D-Serine; L-Serine; Selenite; Sulfate; Spermidine; Staphyloferrin A; Staphyloferrin B; Succinate; Sucrose; L-tartrate; Taurine; Thiocyanate; Tetrathionate; Thiamin; L-Threonine; Thymine; 2 4 6 Trinitrotoluene; Trehalose; L-Tryptophan; Thiosulfate; L-Tyrosine; Undecaprenyl diphosphate; Undecaprenyl phosphate; Uracil; Urate; L-Valine; Xanthine; Xylotriose; D-Xylose; Xylan (4 backbone units, 1 glcur side chain); Xylobiose; Zinc.